A KEGG organism pathway
Organism: Planococcus halotolerans (Prokaryotes > Bacteria > Bacilli > Planococcus)
Genes are placed on KEGG's reference pathway by orthology. The organism may not use every step.
Only part of this genome's gene assignments is listed here.

Reaction sequence 1:
1) D-Fructose 6-phosphate => D-Glucosamine 6-phosphate. L-Glutamine + D-Fructose 6-phosphate <=> L-Glutamate + D-Glucosamine 6-phosphate (R00768, EC 2.6.1.16). Catalysed by glutamine---fructose-6-phosphate transaminase (isomerizing): glmS (DNR44_002725).
2) D-Glucosamine 6-phosphate => alpha-D-Glucosamine 1-phosphate. alpha-D-Glucosamine 1-phosphate <=> D-Glucosamine 6-phosphate (R02060, EC 5.4.2.10). Catalysed by phosphoglucosamine mutase: DNR44_002730.
3) alpha-D-Glucosamine 1-phosphate => N-Acetyl-alpha-D-glucosamine 1-phosphate. Acetyl-CoA + alpha-D-Glucosamine 1-phosphate <=> CoA + N-Acetyl-alpha-D-glucosamine 1-phosphate (R05332, EC 2.3.1.157). Catalysed by bifunctional UDP-N-acetylglucosamine pyrophosphorylase / glucosamine-1-phosphate N-acetyltransferase: glmU (DNR44_003420).
4) N-Acetyl-alpha-D-glucosamine 1-phosphate => UDP-N-acetyl-alpha-D-glucosamine. UTP + N-Acetyl-alpha-D-glucosamine 1-phosphate <=> Diphosphate + UDP-N-acetyl-alpha-D-glucosamine (R00416, EC 2.7.7.23). Catalysed by bifunctional UDP-N-acetylglucosamine pyrophosphorylase / glucosamine-1-phosphate N-acetyltransferase: glmU.
5) UDP-N-acetyl-alpha-D-glucosamine => UDP-N-acetyl-3-(1-carboxyvinyl)-D-glucosamine. Phosphoenolpyruvate + UDP-N-acetyl-alpha-D-glucosamine <=> UDP-N-acetyl-3-(1-carboxyvinyl)-D-glucosamine + Orthophosphate (R00660, EC 2.5.1.7). Catalysed by UDP-N-acetylglucosamine 1-carboxyvinyltransferase: DNR44_007605, murA (DNR44_007735).
6) UDP-N-acetyl-3-(1-carboxyvinyl)-D-glucosamine => UDP-N-acetylmuramate. UDP-N-acetylmuramate + NAD+ <=> UDP-N-acetyl-3-(1-carboxyvinyl)-D-glucosamine + NADH + H+ (R03191, EC 1.3.1.98). Catalysed by UDP-N-acetylmuramate dehydrogenase: murB (DNR44_001010). Alternatively: UDP-N-acetylmuramate + NADP+ <=> UDP-N-acetyl-3-(1-carboxyvinyl)-D-glucosamine + NADPH + H+ (R03192, EC 1.3.1.98). Catalysed by UDP-N-acetylmuramate dehydrogenase: murB.

Reaction sequence 2:
1) D-Glucose 1-phosphate => dTDP-glucose. dTTP + D-Glucose 1-phosphate <=> Diphosphate + dTDP-glucose (R02328, EC 2.7.7.24). Catalysed by glucose-1-phosphate thymidylyltransferase: rfbA (DNR44_008010).
2) dTDP-glucose => dTDP-4-oxo-6-deoxy-D-glucose. dTDP-glucose <=> dTDP-4-oxo-6-deoxy-D-glucose + H2O (R06513, EC 4.2.1.46). Catalysed by dTDP-glucose 4,6-dehydratase: rfbB (DNR44_008025).
3) dTDP-4-oxo-6-deoxy-D-glucose <=> dTDP-4-dehydro-beta-L-rhamnose (R06514, EC 5.1.3.13). Catalysed by dTDP-4-dehydrorhamnose 3,5-epimerase: rfbC (DNR44_008015).
4) dTDP-4-dehydro-beta-L-rhamnose => dTDP-L-rhamnose. dTDP-L-rhamnose + NADP+ <=> dTDP-4-dehydro-beta-L-rhamnose + NADPH + H+ (R02777, EC 1.1.1.133). Catalysed by dTDP-4-dehydrorhamnose reductase: rfbD (DNR44_008020).

Reaction sequence 3:
1) UDP-N-acetyl-alpha-D-glucosamine => UDP-2-acetamido-2,6-dideoxy-beta-L-arabino-hexos-4-ulose. UDP-N-acetyl-alpha-D-glucosamine <=> UDP-2-acetamido-2,6-dideoxy-beta-L-arabino-hexos-4-ulose + H2O (R09697, EC 4.2.1.115). Catalysed by UDP-N-acetylglucosamine 4,6-dehydratase: DNR44_008525.
2) UDP-2-acetamido-2,6-dideoxy-beta-L-arabino-hexos-4-ulose <=> UDP-2-acetamido-2,6-dideoxy-beta-L-lyxo-4-hexulose (R12553, EC 1.1.1.367). Catalysed by UDP-2-acetamido-2,6-beta-L-arabino-hexul-4-ose reductase: DNR44_008530.
3) UDP-2-acetamido-2,6-dideoxy-beta-L-lyxo-4-hexulose => UDP-2-acetamido-2,6-dideoxy-beta-L-talose. UDP-2-acetamido-2,6-dideoxy-beta-L-lyxo-4-hexulose + NADPH + H+ <=> UDP-2-acetamido-2,6-dideoxy-beta-L-talose + NADP+ (R12552, EC 1.1.1.367). Catalysed by UDP-2-acetamido-2,6-beta-L-arabino-hexul-4-ose reductase: DNR44_008530.
4) UDP-2-acetamido-2,6-dideoxy-beta-L-talose <=> UDP-N-acetyl-beta-L-fucosamine (R10676, EC 5.1.3.28). Catalysed by UDP-N-acetyl-L-fucosamine synthase: DNR44_008535.

Reaction sequence 4:
1) alpha-D-Glucose => alpha-D-Glucose 6-phosphate. ATP + alpha-D-Glucose <=> ADP + alpha-D-Glucose 6-phosphate (R01786, EC 2.7.1.2). Catalysed by glucokinase: DNR44_016180.
2) alpha-D-Glucose 6-phosphate => D-Glucose 1-phosphate. D-Glucose 1-phosphate <=> alpha-D-Glucose 6-phosphate (R00959, EC 5.4.2.2). Catalysed by phosphoglucomutase: DNR44_015520.
3) D-Glucose 1-phosphate => UDP-glucose. UTP + D-Glucose 1-phosphate <=> Diphosphate + UDP-glucose (R00289, EC 2.7.7.9). Catalysed by UTP--glucose-1-phosphate uridylyltransferase: galU (DNR44_007970), galU (DNR44_008265), galU (DNR44_008570).

Reaction sequence 5 (genes listed for only part of it):
1) UDP-N-acetyl-alpha-D-glucosamine => UDP-N-acetyl-2-amino-2-deoxy-D-glucuronate. UDP-N-acetyl-alpha-D-glucosamine + 2 NAD+ + H2O <=> UDP-N-acetyl-2-amino-2-deoxy-D-glucuronate + 2 NADH + 2 H+ (R00421, EC 1.1.1.136). Catalysed by UDP-N-acetyl-D-glucosamine/UDP-N-acetyl-D-galactosamine dehydrogenase: DNR44_008575.
2) UDP-N-acetyl-2-amino-2-deoxy-D-glucuronate <=> UDP-N-acetyl-D-galactosaminuronic acid. Reaction R08706.
3) From the substrate of step 1: UDP-N-acetyl-alpha-D-glucosamine <=> UDP-N-acetyl-D-galactosamine. Reaction R00418.
4) UDP-N-acetyl-D-galactosamine => UDP-N-acetyl-D-galactosaminuronic acid. UDP-N-acetyl-D-galactosamine + 2 NAD+ + H2O <=> UDP-N-acetyl-D-galactosaminuronic acid + 2 NADH + 2 H+ (R06894, EC 1.1.1.-). Catalysed by UDP-N-acetyl-D-glucosamine/UDP-N-acetyl-D-galactosamine dehydrogenase: DNR44_008575.

Further reactions:
  UDP-N-acetyl-alpha-D-glucosamine => UDP-2-acetamido-4-dehydro-2,6-dideoxyglucose. UDP-N-acetyl-alpha-D-glucosamine <=> UDP-2-acetamido-4-dehydro-2,6-dideoxyglucose + H2O (R10266, EC 4.2.1.135). Catalysed by UDP-N-acetylglucosamine 4,6-dehydratase: DNR44_007965.
  UDP-glucose => UDP-glucuronate. UDP-glucose + H2O + 2 NAD+ <=> UDP-glucuronate + 2 NADH + 2 H+ (R00286, EC 1.1.1.22). Catalysed by UDPglucose 6-dehydrogenase: DNR44_007975.
  UDP-N-acetyl-alpha-D-glucosamine <=> UDP-N-acetyl-D-mannosamine (R00420, EC 5.1.3.14). Catalysed by UDP-N-acetylglucosamine 2-epimerase (non-hydrolysing): DNR44_007675.
  D-Glucose 1-phosphate => ADP-glucose. ATP + D-Glucose 1-phosphate <=> Diphosphate + ADP-glucose (R00948, EC 2.7.7.27). Catalysed by glucose-1-phosphate adenylyltransferase: DNR44_001900, DNR44_001905.
  alpha-D-Glucose 6-phosphate <=> D-Fructose 6-phosphate (R13199, EC 5.3.1.9). Catalysed by glucose-6-phosphate isomerase: DNR44_016145.

This pathway is Biosynthesis of nucleotide sugars - Planococcus halotolerans.
KEGG pathway play01250
Class: Pathway map

Modules complete in this genome:
  UDP-Glc biosynthesis, Glc => UDP-Glc (M00549)
  dTDP-L-Rha biosynthesis, Glc-1P => dTDP-L-Rha (M00793)
  UDP-L-FucNAc biosynthesis, UDP-GlcNAc => UDP-L-FucNAc (M00923)
  UDP-GlcNAc biosynthesis, prokaryotes, Fru-6P => UDP-GlcNAc (M00909)
  UDP-MurNAc biosynthesis, Fru-6P => UDP-MurNAc (M00995)
